De Novo Triacylglycerol Biosynthesis TG(20:0/20:1(11Z)/24:1(15Z)) (SMP0076214, PW077230)

Organism: Bos taurus
Category: Metabolic
Propagated by homology from PW019997

Description
A triglyceride (TG, triacylglycerol, TAG, or triacylglyceride) is an ester derived from glycerol and three fatty acids. Triglycerides are the main constituents of body fat in humans and other animals, as well as vegetable fat. They are also present in the blood to enable the bidirectional transference of adipose fat and blood glucose from the liver, and are a major component of human skin oils (Wikipedia). De novo biosynthesis of triglycerides is also known as the phosphatidic acid pathway, and it is mainly associated with the liver and adipose tissue. All membrane-localized enzymes are coloured dark green in the image. First, dihydroxyacetone phosphate (or glycerone phosphate) from glycolysis is used by the cytosolic enzyme glycerol-3-phosphate dehydrogenase [NAD(+)] to synthesize sn-glycerol 3-phosphate. Second, the mitochondrial outer membrane enzyme glycerol-3-phosphate acyltransferase esterifies an acyl-group to the sn-1 position of sn-glycerol 3-phosphate to form 1-acyl-sn-glycerol 3-phosphate (lysophosphatidic acid or LPA). The next three steps are localized to the endoplasmic reticulum membrane. The enzyme 1-acyl-sn-glycerol-3-phosphate acyltransferase converts LPA into phosphatidic acid (1,2-diacyl-sn-glycerol 3-phosphate) by esterifying an acyl-group to the sn-2 position of the glycerol backbone. Next, magnesium-dependent phosphatidate phosphatase catalyzes the conversion of phosphatidic acid into diacylglycerol. Last, the enzyme diacylglycerol O-acyltransferase synthesizes triacylglycerol from diacylglycerol and a fatty acyl-CoA.

Proteins
Glycerol-3-phosphate dehydrogenase [NAD(+)], cytoplasmic (GPD1, Q5EA88); Dihydroxyacetone phosphate acyltransferase (GNPAT, A4IF87); Lipin 1 (LPIN1, E1BPE8); Diacylglycerol O-acyltransferase 1 (DGAT1, Q8MK44); 1-acyl-sn-glycerol-3-phosphate acyltransferase alpha (AGPAT1, Q95JH2)

Metabolites
Coenzyme A; DG(20:0/20:1(11Z)/0:0); Dihydroxyacetone phosphate; Eicosanoyl-CoA; Glycerol 3-phosphate; Gondoyl-CoA; Hydrogen Ion; LPA(20:0/0:0); NAD; NADH; Nervonoyl-CoA; PA(20:0/20:1(11Z)); Phosphate; TG(20:0/20:1(11Z)/24:1(15Z)); Water

Steps
1. NADH + Dihydroxyacetone phosphate + Hydrogen Ion => NAD + Glycerol 3-phosphate; catalysed by Glycerol-3-phosphate dehydrogenase [NAD(+)], cytoplasmic (GPD1)
2. Eicosanoyl-CoA + Glycerol 3-phosphate => Coenzyme A + LPA(20:0/0:0); catalysed by Dihydroxyacetone phosphate acyltransferase (GNPAT)
3. Transport: LPA(20:0/0:0) [Mitochondrial Outer Membrane] => LPA(20:0/0:0) [Endoplasmic Reticulum Membrane]
4. LPA(20:0/0:0) + Gondoyl-CoA => Coenzyme A + PA(20:0/20:1(11Z)); catalysed by 1-acyl-sn-glycerol-3-phosphate acyltransferase alpha (AGPAT1)
5. PA(20:0/20:1(11Z)) + Water => DG(20:0/20:1(11Z)/0:0) + Phosphate; catalysed by Lipin 1 (LPIN1)
6. DG(20:0/20:1(11Z)/0:0) + Nervonoyl-CoA => Coenzyme A + TG(20:0/20:1(11Z)/24:1(15Z)); catalysed by Diacylglycerol O-acyltransferase 1 (DGAT1)

Linked pathways
Glycolysis via Dihydroxyacetone phosphate

References
PMID 8944226